Toluene degradation in Pelistega indica
Subsystem of 1414851.3 (emmamglass/ProbioticsAndWomensHealth), a genome-scale metabolic model of Pelistega indica. It holds 4 reactions and 2 genes.
The model file names no subsystems; reactions are grouped by the subsystem or pathway that their identifiers have in BiGG, VMH, KEGG or MetaCyc, so a group may be only a fragment of its pathway.
Identifiers like ifl:C1H71_15760 are KEGG genes, often of other species, which seem to stand in for this genome's matching genes.

1. Dienelactone Hydrolase (rxn16084_c), EC 3.1.1.45
   2-Chloro-5-methyl-cis-dienelactone + H2O <=> 2-Chloro-5-methylmaleylacetate + H+  (cytosol)
   Genes: ifl:C1H71_15760

2. Dienelactone Hydrolase (rxn16082_c), EC 3.1.1.45
   3-Chloro-2-methylmaleylacetate + H+ => 3-Chloro-2-methyldienelactone + H2O  (cytosol)
   Genes: ifl:C1H71_15760

3. Toluene,NADPH:oxogen oxidoreductase (2-hydroxylating) (rxn02540_c), EC 1.14.13.7
   Toluol + NADPH + O2 + H+ => o-Cresol + H2O + NADP  (cytosol)
   Genes: pspg:AK823_07300

4. o-Cresol,NADPH:oxogen oxidoreductase (2-hydroxylating) (rxn02577_c), EC 1.14.13.7
   NADPH + O2 + H+ + o-Cresol => H2O + NADP + 3-Methylcatechol  (cytosol)
   Genes: pspg:AK823_07300